Pathway: Biosynthesis of secondary metabolites - Methylogaea oryzae (part 2 of 2)
KEGG pathway moz01110
Organism: Methylogaea oryzae (Prokaryotes > Bacteria > other Gammaproteobacteria > Methylogaea)
Projected from a reference pathway through KEGG orthologs, so not all of it need apply to this organism.
Only part of this genome's gene assignments is listed here.

Further reactions:
  D-Fructose 6-phosphate <=> D-Mannose 6-phosphate. D-Mannose 6-phosphate <=> D-Fructose 6-phosphate (R00772, EC 5.3.1.8). Catalysed by mannose-1-phosphate guanylyltransferase / mannose-6-phosphate isomerase: MoryE10_16120.
  D-Mannose 6-phosphate <=> D-Mannose 1-phosphate (R01818, EC 5.4.2.8). Catalysed by phosphomannomutase: MoryE10_16110.
  D-Mannose 1-phosphate <=> GDP-mannose. GTP + D-Mannose 1-phosphate <=> Diphosphate + GDP-mannose (R00885, EC 2.7.7.13). Catalysed by mannose-1-phosphate guanylyltransferase / mannose-6-phosphate isomerase: MoryE10_16120.
  Anthraniloyl-CoA <=> 2-Methylquinolin-4-ol. Anthraniloyl-CoA + 2 Malonyl-CoA <=> 2-Methylquinolin-4-ol + 3 CO2 + 3 CoA (R12049, EC 2.3.1.-). Catalysed by acyl carrier protein: MoryE10_11790, acpP_2 (MoryE10_24550).
  Indoleglycerol phosphate <=> Indole. Indoleglycerol phosphate <=> Indole + D-Glyceraldehyde 3-phosphate (R02340, EC 4.2.1.20). Catalysed by tryptophan synthase alpha chain: trpA; tryptophan synthase beta chain: trpB.
  L-Methionine <=> S-Adenosyl-L-methionine. Orthophosphate + Diphosphate + S-Adenosyl-L-methionine <=> ATP + L-Methionine + H2O (R00177, EC 2.5.1.6). Catalysed by S-adenosylmethionine synthetase: metK (MoryE10_27620).
  L-4-Hydroxyphenylglycine + L-Arginine + L-Serine <=> Nocardicin G. 5 ATP + 3 L-4-Hydroxyphenylglycine + L-Arginine + L-Serine + H2O <=> 5 AMP + 5 Diphosphate + Nocardicin G + L-4-Hydroxyphenylglycyl-L-arginine (R10880). Catalysed by MbtH protein: MoryE10_17550.
  Chorismate <=> Prephenate (R01715, EC 5.4.99.5). Catalysed by chorismate mutase / prephenate dehydratase: pheA (MoryE10_22950).
  Prephenate <=> Phenylpyruvate. Prephenate <=> Phenylpyruvate + H2O + CO2 (R01373, EC 4.2.1.51). Catalysed by chorismate mutase / prephenate dehydratase: pheA.
  Phenylpyruvate <=> L-Phenylalanine. L-Phenylalanine + 2-Oxoglutarate <=> Phenylpyruvate + L-Glutamate (R00694, EC 2.6.1.1, 2.6.1.9). Catalysed by aspartate aminotransferase: aspC (MoryE10_08910); histidinol-phosphate aminotransferase: hisC1, hisC2.
  L-Arogenate <=> L-Phenylalanine. L-Arogenate <=> L-Phenylalanine + H2O + CO2 (R00691, EC 4.2.1.51). Catalysed by chorismate mutase / prephenate dehydratase: pheA.
  Presqualene diphosphate <=> 4,4'-Diapophytoene. Presqualene diphosphate <=> 4,4'-Diapophytoene + Diphosphate (R09793, EC 2.5.1.96). Catalysed by 4,4'-diapophytoene synthase: MoryE10_13360.
  L-Glutamate + L-Cysteine => gamma-L-Glutamyl-L-cysteine. ATP + L-Glutamate + L-Cysteine <=> ADP + Orthophosphate + gamma-L-Glutamyl-L-cysteine (R00894, EC 6.3.2.2). Catalysed by glutamate---cysteine ligase: gshA (MoryE10_26000).
  trans,trans-Farnesyl diphosphate <=> di-trans,poly-cis-Undecaprenyl diphosphate. trans,trans-Farnesyl diphosphate + 8 Isopentenyl diphosphate <=> di-trans,poly-cis-Undecaprenyl diphosphate + 8 Diphosphate (R06447, EC 2.5.1.31). Catalysed by undecaprenyl diphosphate synthase: uppS (MoryE10_13450).
  trans,trans-Farnesyl diphosphate <=> all-trans-Octaprenyl diphosphate. trans,trans-Farnesyl diphosphate + 5 Isopentenyl diphosphate <=> all-trans-Octaprenyl diphosphate + 5 Diphosphate (R09248, EC 2.5.1.90). Catalysed by octaprenyl-diphosphate synthase: MoryE10_04210.
  S-Farnesyl protein <=> Protein C-terminal S-farnesyl-L-cysteine. S-Farnesyl protein + H2O <=> Protein C-terminal S-farnesyl-L-cysteine + Peptide (R09845, EC 3.4.24.84). Catalysed by STE24 endopeptidase: MoryE10_28730.
  Acyl-carrier protein + Malonyl-CoA <=> Malonyl-[acyl-carrier protein]. Malonyl-CoA + Acyl-carrier protein <=> CoA + Malonyl-[acyl-carrier protein] (R01626, EC 2.3.1.39). Catalysed by [acyl-carrier-protein] S-malonyltransferase: fabD (MoryE10_05910).
  Acetyl-CoA <=> Malonyl-CoA. ATP + Acetyl-CoA + HCO3- <=> ADP + Orthophosphate + Malonyl-CoA (R00742, EC 6.4.1.2). Catalysed by acetyl-CoA carboxylase, biotin carboxylase subunit: accC (MoryE10_31390); acetyl-CoA carboxylase carboxyl transferase subunit alpha: accA (MoryE10_05570); acetyl-CoA carboxylase carboxyl transferase subunit beta: accD (MoryE10_16280); acetyl-CoA carboxylase biotin carboxyl carrier protein: accB (MoryE10_31400).
  Acetate <=> Acetyl-CoA. ATP + Acetate + CoA <=> AMP + Diphosphate + Acetyl-CoA (R00235, EC 6.2.1.1). Catalysed by acetyl-CoA synthetase: acsA2 (MoryE10_27000).
  cis-beta-D-Glucosyl-2-hydroxycinnamate <=> cis-2-Hydroxycinnamate. cis-beta-D-Glucosyl-2-hydroxycinnamate + H2O <=> cis-2-Hydroxycinnamate + D-Glucose (R04998, EC 3.2.1.21). Catalysed by beta-glucosidase: MoryE10_26040.
  Acetaldehyde <=> Acetate. Acetaldehyde + NADP+ + H2O <=> Acetate + NADPH + H+ (R00711, EC 1.2.1.-). Catalysed by aldehyde dehydrogenase: aldA (MoryE10_13930).
  Malonyl-CoA <=> Dodecanoyl-[acyl-carrier protein]. Malonyl-CoA + Acetyl-CoA <=> Dodecanoyl-[acyl-carrier protein] (R11671). Catalysed by 3-oxoacyl-[acyl-carrier protein] reductase: fabG (MoryE10_05920), MoryE10_19310; [acyl-carrier-protein] S-malonyltransferase: fabD.
  L-Aspartate <=> Oxaloacetate. L-Aspartate + 2-Oxoglutarate <=> Oxaloacetate + L-Glutamate (R00355, EC 2.6.1.1). Catalysed by aspartate aminotransferase: aspC.
  Phosphoenolpyruvate + Glycerone <=> Pyruvate + Glycerone phosphate (R01012, EC 2.7.1.121). Catalysed by phosphoenolpyruvate---glycerone phosphotransferase subunit DhaK: MoryE10_32600.
  Pyruvate <=> Phosphoenolpyruvate. ATP + Pyruvate + H2O <=> AMP + Phosphoenolpyruvate + Orthophosphate (R00199, EC 2.7.9.2). Catalysed by pyruvate, water dikinase: ppsA (MoryE10_12020).
  Pyruvate <=> Phosphoenolpyruvate. ATP + Pyruvate <=> ADP + Phosphoenolpyruvate (R00200, EC 2.7.1.40). Catalysed by pyruvate kinase: pykA (MoryE10_33890).
  Pyruvate <=> Acetyl-CoA. Pyruvate + CoA + NAD+ <=> Acetyl-CoA + CO2 + NADH + H+ (R00209, EC 1.2.1.104). Catalysed by pyruvate dehydrogenase E1 component: aceE (MoryE10_06520); dihydrolipoyl dehydrogenase: lpdA; pyruvate dehydrogenase E2 component (dihydrolipoyllysine-residue acetyltransferase): pdhB (MoryE10_06530).
  Pyruvate <=> Acetyl-CoA. 2 Reduced ferredoxin + Acetyl-CoA + CO2 + 2 H+ <=> 2 Oxidized ferredoxin + Pyruvate + CoA (R01196, EC 1.2.7.1). Catalysed by pyruvate-ferredoxin/flavodoxin oxidoreductase: MoryE10_08020.
  4-Coumarate <=> 4-Hydroxystyrene. 4-Coumarate <=> 4-Hydroxystyrene + CO2 (R02952, EC 4.1.1.102). Catalysed by flavin prenyltransferase: ubiX.
  L-Tyrosine <=> 3-(4-Hydroxyphenyl)pyruvate. L-Tyrosine + 2-Oxoglutarate <=> 3-(4-Hydroxyphenyl)pyruvate + L-Glutamate (R00734, EC 2.6.1.1, 2.6.1.9). Catalysed by aspartate aminotransferase: aspC; histidinol-phosphate aminotransferase: hisC1, hisC2.
  Dimethylallyl diphosphate <=> tRNA containing 6-isopentenyladenosine. Dimethylallyl diphosphate + tRNA adenine <=> Diphosphate + tRNA containing 6-isopentenyladenosine (R01122, EC 2.5.1.75). Catalysed by tRNA dimethylallyltransferase: miaA (MoryE10_22800).
  Dimethylallyl diphosphate <=> 1-Hydroxy-2-methyl-2-butenyl 4-diphosphate. Dimethylallyl diphosphate + 2 Oxidized ferredoxin + H2O <=> 1-Hydroxy-2-methyl-2-butenyl 4-diphosphate + 2 Reduced ferredoxin + 2 H+ (R08210, EC 1.17.7.4). Catalysed by 4-hydroxy-3-methylbut-2-en-1-yl diphosphate reductase: ispH.
  (S)-2-Acetolactate <=> (R)-Acetoin. (S)-2-Acetolactate <=> (R)-Acetoin + CO2 (R02948, EC 4.1.1.5). Catalysed by acetolactate decarboxylase: alsD (MoryE10_08290).
  2-Oxoglutarate <=> Succinyl-CoA. 2-Oxoglutarate + CoA + NAD+ <=> Succinyl-CoA + CO2 + NADH + H+ (R08549, EC 1.2.1.105). Catalysed by 2-oxoglutarate dehydrogenase E1 component: sucA (MoryE10_05610); dihydrolipoyl dehydrogenase: lpdA.
  L-Glutamate <=> 2-Oxoglutarate. 2 L-Glutamate + NADP+ <=> L-Glutamine + 2-Oxoglutarate + NADPH + H+ (R00114, EC 1.4.1.13). Catalysed by glutamate synthase (NADPH) small chain: gltD (MoryE10_20890).
  L-Glutamate <=> L-Glutamyl 5-phosphate. ATP + L-Glutamate <=> ADP + L-Glutamyl 5-phosphate (R00239, EC 2.7.2.11). Catalysed by glutamate 5-kinase: proB (MoryE10_04170).
  L-Glutamate <=> N-Acetyl-L-glutamate. Acetyl-CoA + L-Glutamate <=> CoA + N-Acetyl-L-glutamate (R00259, EC 2.3.1.1). Catalysed by glutamate N-acetyltransferase / amino-acid N-acetyltransferase: argJ (MoryE10_10070); amino-acid N-acetyltransferase: argA (MoryE10_20370).
  N-Acetyl-L-glutamate <=> N-Acetyl-L-glutamate 5-phosphate. ATP + N-Acetyl-L-glutamate <=> ADP + N-Acetyl-L-glutamate 5-phosphate (R02649, EC 2.7.2.8). Catalysed by acetylglutamate kinase: argB (MoryE10_01820).
  L-Glutamate + L-Aspartate 4-semialdehyde <=> 2-Oxoglutarate + L-2,4-Diaminobutanoate (R06977, EC 2.6.1.76). Catalysed by diaminobutyrate-2-oxoglutarate transaminase: MoryE10_17460.
  Uroporphyrinogen I <=> Coproporphyrinogen I. Uroporphyrinogen I <=> Coproporphyrinogen I + 4 CO2 (R04972, EC 4.1.1.37). Catalysed by uroporphyrinogen decarboxylase: hemE.
  Heme <=> Heme O. Heme + H2O + trans,trans-Farnesyl diphosphate <=> Heme O + Diphosphate (R07411, EC 2.5.1.141). Catalysed by heme o synthase: cyoE (MoryE10_02760).
  Heme O <=> Heme A. Heme O + H2O + 2 Acceptor <=> Heme A + 2 Reduced acceptor (R07412, EC 1.17.99.9). Catalysed by heme a synthase: MoryE10_13600.
  Heme <=> Biliverdin-IX-delta. Heme + 3 Reduced acceptor + 3 Oxygen <=> Biliverdin-IX-delta + CO + Fe2+ + 3 Acceptor + 3 H2O (R11816, EC 1.14.99.58). Catalysed by heme oxygenase (biliverdin-IX-beta and delta-forming): MoryE10_25290.
  3-Phospho-D-glycerate <=> 3-Phospho-D-glyceroyl phosphate. ATP + 3-Phospho-D-glycerate <=> ADP + 3-Phospho-D-glyceroyl phosphate (R01512, EC 2.7.2.3). Catalysed by phosphoglycerate kinase: pgk (MoryE10_30360).
  L-Serine <=> Pyruvate. L-Serine <=> Pyruvate + Ammonia (R00220, EC 4.3.1.19). Catalysed by threonine dehydratase: ilvA1 (MoryE10_02090).
  L-Homocysteine <=> L-Methionine. 5-Methyltetrahydrofolate + L-Homocysteine <=> Tetrahydrofolate + L-Methionine (R00946, EC 2.1.1.13). Catalysed by 5-methyltetrahydrofolate--homocysteine methyltransferase: metH (MoryE10_16690).
  2-(2'-Methylthio)ethylmalic acid <=> 3-(2'-Methylthio)ethylmalic acid (R08620, EC 4.2.1.170). Catalysed by 3-isopropylmalate/(R)-2-methylmalate dehydratase large subunit: leuC.
  2-Oxo-5-methylthiopentanoic acid <=> Homomethionine. 2-Oxo-5-methylthiopentanoic acid + L-Amino acid <=> Homomethionine + 2-Oxo acid (R08622, EC 2.6.1.-). Catalysed by branched-chain amino acid aminotransferase: ilvE.
  2-Phospho-D-glycerate <=> Phosphoenolpyruvate. 2-Phospho-D-glycerate <=> Phosphoenolpyruvate + H2O (R00658, EC 4.2.1.11). Catalysed by enolase 1/2/3: eno (MoryE10_14320).
  2-Phospho-D-glycerate <=> 3-Phospho-D-glycerate (R01518, EC 5.4.2.12). Catalysed by 2,3-bisphosphoglycerate-independent phosphoglycerate mutase: gpmI (MoryE10_22210).
  Ammonia <=> L-Glutamine. L-Glutamine + H2O <=> L-Glutamate + Ammonia (R00256, EC 6.3.5.5). Catalysed by carbamoyl-phosphate synthase large subunit: carB; carbamoyl-phosphate synthase small subunit: carA.
  L-Proline <=> (S)-1-Pyrroline-5-carboxylate. L-Proline + NAD+ <=> (S)-1-Pyrroline-5-carboxylate + NADH + H+ (R01248, EC 1.5.1.2). Catalysed by pyrroline-5-carboxylate reductase: proC (MoryE10_00290).
  L-Proline <=> (S)-1-Pyrroline-5-carboxylate. L-Proline + NADP+ <=> (S)-1-Pyrroline-5-carboxylate + NADPH + H+ (R01251, EC 1.5.1.2). Catalysed by pyrroline-5-carboxylate reductase: proC.
  CDP-diacylglycerol <=> Phosphatidylserine. CDP-diacylglycerol + L-Serine <=> CMP + Phosphatidylserine (R01800, EC 2.7.8.8). Catalysed by CDP-diacylglycerol---serine O-phosphatidyltransferase: pssA (MoryE10_22430).
  Phosphatidylserine <=> Phosphatidylethanolamine. Phosphatidylserine <=> Phosphatidylethanolamine + CO2 (R02055, EC 4.1.1.65). Catalysed by phosphatidylserine decarboxylase: psd (MoryE10_20040).
  Phosphatidate <=> CDP-diacylglycerol. CTP + Phosphatidate <=> Diphosphate + CDP-diacylglycerol (R01799, EC 2.7.7.41). Catalysed by phosphatidate cytidylyltransferase: cdsA (MoryE10_13460).
  Phosphatidate <=> 1-Acyl-sn-glycerol 3-phosphate. Phosphatidate + CoA <=> 1-Acyl-sn-glycerol 3-phosphate + Acyl-CoA (R02241, EC 2.3.1.51). Catalysed by 1-acyl-sn-glycerol-3-phosphate acyltransferase: lptA_2 (MoryE10_23470).
  1,2-Diacyl-sn-glycerol <=> Phosphatidate. ATP + 1,2-Diacyl-sn-glycerol <=> ADP + Phosphatidate (R02240, EC 2.7.1.107). Catalysed by diacylglycerol kinase (ATP): dgkA_1 (MoryE10_07310), dgkA_2 (MoryE10_10190).
  ADP <=> ATP. ATP + NDP <=> ADP + Nucleoside triphosphate (R00331, EC 2.7.4.6). Catalysed by nucleoside-diphosphate kinase: ndk (MoryE10_25630).
  L-Glutamate 5-semialdehyde <=> L-Glutamyl 5-phosphate. L-Glutamate 5-semialdehyde + Orthophosphate + NADP+ <=> L-Glutamyl 5-phosphate + NADPH + H+ (R03313, EC 1.2.1.41). Catalysed by glutamate-5-semialdehyde dehydrogenase: proA (MoryE10_33370).
  N-Acetyl-L-glutamate 5-semialdehyde <=> N-Acetyl-L-glutamate 5-phosphate. N-Acetyl-L-glutamate 5-semialdehyde + Orthophosphate + NADP+ <=> N-Acetyl-L-glutamate 5-phosphate + NADPH + H+ (R03443, EC 1.2.1.38). Catalysed by N-acetyl-gamma-glutamyl-phosphate reductase: argC (MoryE10_02670).
  sn-Glycerol 3-phosphate <=> Glycerone phosphate. sn-Glycerol 3-phosphate + NAD+ <=> Glycerone phosphate + NADH + H+ (R00842, EC 1.1.1.94). Catalysed by glycerol-3-phosphate dehydrogenase (NAD(P)+): gpsA (MoryE10_22250).
  sn-Glycerol 3-phosphate <=> Glycerone phosphate. sn-Glycerol 3-phosphate + NADP+ <=> Glycerone phosphate + NADPH + H+ (R00844, EC 1.1.1.94). Catalysed by glycerol-3-phosphate dehydrogenase (NAD(P)+): gpsA.
  sn-Glycerol 3-phosphate <=> 1-Acyl-sn-glycerol 3-phosphate. Acyl phosphate + sn-Glycerol 3-phosphate <=> 1-Acyl-sn-glycerol 3-phosphate + Orthophosphate (R12241, EC 2.3.1.275). Catalysed by acyl phosphate:glycerol-3-phosphate acyltransferase: plsY (MoryE10_31900).
  D-Ribulose 5-phosphate <=> D-Xylulose 5-phosphate (R01529, EC 5.1.3.1). Catalysed by ribulose-phosphate 3-epimerase: rpe (MoryE10_01180), MoryE10_15220.
  2-Polyprenyl-6-methoxyphenol <=> 2-Polyprenyl-6-methoxy-1,4-benzoquinone. 2-Polyprenyl-6-methoxyphenol + Oxygen <=> 2-Polyprenyl-6-methoxy-1,4-benzoquinone + H2O (R08773, EC 1.14.13.-). Catalysed by 2-octaprenyl-6-methoxyphenol hydroxylase: ubiH.
  2-Polyprenyl-6-methoxy-1,4-benzoquinone <=> 2-Polyprenyl-3-methyl-6-methoxy-1,4-benzoquinone. 2-Polyprenyl-6-methoxy-1,4-benzoquinone + S-Adenosyl-L-methionine <=> 2-Polyprenyl-3-methyl-6-methoxy-1,4-benzoquinone + S-Adenosyl-L-homocysteine (R08774). Catalysed by demethylmenaquinone methyltransferase / 2-methoxy-6-polyprenyl-1,4-benzoquinol methylase: ubiE.
  D-Fructose 1,6-bisphosphate <=> Glycerone phosphate + D-Glyceraldehyde 3-phosphate (R01068, EC 4.1.2.13). Catalysed by fructose-bisphosphate aldolase, class II: fbaA (MoryE10_11690), fba (MoryE10_33170).
  D-Glyceraldehyde 3-phosphate <=> Glycerone phosphate (R01015, EC 5.3.1.1). Catalysed by triosephosphate isomerase (TIM): tpiA-1 (MoryE10_08510).
  D-Glyceraldehyde 3-phosphate <=> 3-Phospho-D-glyceroyl phosphate. D-Glyceraldehyde 3-phosphate + Orthophosphate + NAD+ <=> 3-Phospho-D-glyceroyl phosphate + NADH + H+ (R01061, EC 1.2.1.12). Catalysed by glyceraldehyde 3-phosphate dehydrogenase (phosphorylating): gap (MoryE10_33900).
  D-Glyceraldehyde 3-phosphate + D-Fructose 6-phosphate <=> D-Erythrose 4-phosphate + D-Xylulose 5-phosphate. D-Fructose 6-phosphate + D-Glyceraldehyde 3-phosphate <=> D-Erythrose 4-phosphate + D-Xylulose 5-phosphate (R01067, EC 2.2.1.1). Catalysed by transketolase: tktA_1 (MoryE10_02460), tktA_2 (MoryE10_07590).
  D-Glyceraldehyde 3-phosphate + Sedoheptulose 7-phosphate <=> D-Xylulose 5-phosphate + D-Ribose 5-phosphate. Sedoheptulose 7-phosphate + D-Glyceraldehyde 3-phosphate <=> D-Ribose 5-phosphate + D-Xylulose 5-phosphate (R01641, EC 2.2.1.1). Catalysed by transketolase: tktA_1, tktA_2.
  D-Ribose 5-phosphate <=> 5-Phospho-alpha-D-ribose 1-diphosphate. ATP + D-Ribose 5-phosphate <=> AMP + 5-Phospho-alpha-D-ribose 1-diphosphate (R01049, EC 2.7.6.1). Catalysed by ribose-phosphate pyrophosphokinase: prs (MoryE10_03660), MoryE10_13240.
  D-Ribose 5-phosphate <=> D-Ribulose 5-phosphate (R01056, EC 5.3.1.6). Catalysed by ribose 5-phosphate isomerase A: rpiA_1 (MoryE10_02100), rpiA_2 (MoryE10_30590).
  D-Glyceraldehyde 3-phosphate + Sedoheptulose 7-phosphate <=> D-Erythrose 4-phosphate + D-Fructose 6-phosphate. Sedoheptulose 7-phosphate + D-Glyceraldehyde 3-phosphate <=> D-Erythrose 4-phosphate + D-Fructose 6-phosphate (R08575, EC 2.2.1.2). Catalysed by transaldolase: tal (MoryE10_07610).
  D-Fructose 6-phosphate <=> D-Fructose 1,6-bisphosphate. D-Fructose 1,6-bisphosphate + H2O <=> D-Fructose 6-phosphate + Orthophosphate (R00762, EC 3.1.3.11). Catalysed by fructose-1,6-bisphosphatase I: fbp (MoryE10_33880).
  D-Fructose 6-phosphate <=> D-Fructose 1,6-bisphosphate. Diphosphate + D-Fructose 6-phosphate <=> Orthophosphate + D-Fructose 1,6-bisphosphate (R00764, EC 2.7.1.90). Catalysed by diphosphate-dependent phosphofructokinase: pfk (MoryE10_23740).
  L-2-Aminoadipate <=> 2-Oxoadipate. L-2-Aminoadipate + 2-Oxoglutarate <=> 2-Oxoadipate + L-Glutamate (R01939, EC 2.6.1.39). Catalysed by 2-aminoadipate transaminase: MoryE10_11530.
  2-Oxoadipate <=> Glutaryl-CoA. 2-Oxoadipate + CoA + NAD+ <=> Glutaryl-CoA + CO2 + NADH + H+ (R01933, EC 1.2.1.-). Catalysed by dihydrolipoyl dehydrogenase: lpdA.
  Indole <=> L-Tryptophan. L-Serine + Indole <=> L-Tryptophan + H2O (R00674, EC 4.2.1.20). Catalysed by tryptophan synthase alpha chain: trpA; tryptophan synthase beta chain: trpB.
  L-Arginine <=> Agmatine. L-Arginine <=> Agmatine + CO2 (R00566, EC 4.1.1.19). Catalysed by arginine decarboxylase: speA (MoryE10_28100).
  Isocitrate <=> 2-Oxoglutarate. Isocitrate + NAD+ <=> 2-Oxoglutarate + CO2 + NADH + H+ (R00709, EC 1.1.1.41). Catalysed by isocitrate dehydrogenase (NAD+): MoryE10_28360.
  Isocitrate <=> Oxalosuccinate. Isocitrate + NADP+ <=> Oxalosuccinate + NADPH + H+ (R01899, EC 1.1.1.42). Catalysed by isocitrate dehydrogenase: icd (MoryE10_27160).
  Oxalosuccinate <=> 2-Oxoglutarate. Oxalosuccinate <=> 2-Oxoglutarate + CO2 (R00268, EC 1.1.1.42). Catalysed by isocitrate dehydrogenase: icd.
  (S)-Malate <=> Fumarate. (S)-Malate <=> Fumarate + H2O (R01082, EC 4.2.1.2). Catalysed by fumarate hydratase, class II: fumC-2 (MoryE10_13620).
  D-Glucose 1-phosphate <=> alpha-D-Glucose 6-phosphate (R00959, EC 5.4.2.2). Catalysed by phosphoglucomutase: MoryE10_10610.
  alpha-D-Glucose 6-phosphate <=> beta-D-Glucose 6-phosphate (R02739, EC 5.3.1.9). Catalysed by glucose-6-phosphate isomerase: pgi (MoryE10_31350).
  beta-D-Glucose 6-phosphate <=> D-Glucono-1,5-lactone 6-phosphate. beta-D-Glucose 6-phosphate + NADP+ <=> D-Glucono-1,5-lactone 6-phosphate + NADPH + H+ (R02736, EC 1.1.1.363, 1.1.1.49). Catalysed by glucose-6-phosphate 1-dehydrogenase: zwf_1 (MoryE10_05550), zwf_2 (MoryE10_21450).
  D-Glucono-1,5-lactone 6-phosphate <=> 6-Phospho-D-gluconate. D-Glucono-1,5-lactone 6-phosphate + H2O <=> 6-Phospho-D-gluconate (R02035, EC 3.1.1.31). Catalysed by 6-phosphogluconolactonase: MoryE10_31340.
  6-Phospho-D-gluconate <=> D-Ribulose 5-phosphate. 6-Phospho-D-gluconate + NADP+ <=> D-Ribulose 5-phosphate + CO2 + NADPH + H+ (R01528, EC 1.1.1.44). Catalysed by 6-phosphogluconate dehydrogenase: gnd (MoryE10_15130).
  6-Phospho-D-gluconate <=> D-Ribulose 5-phosphate. 6-Phospho-D-gluconate + NAD+ <=> D-Ribulose 5-phosphate + CO2 + NADH + H+ (R10221, EC 1.1.1.343). Catalysed by 6-phosphogluconate dehydrogenase: gnd.
  beta-D-Glucose 6-phosphate <=> D-Glucono-1,5-lactone 6-phosphate. beta-D-Glucose 6-phosphate + NAD+ <=> D-Glucono-1,5-lactone 6-phosphate + NADH + H+ (R10907, EC 1.1.1.363). Catalysed by glucose-6-phosphate 1-dehydrogenase: zwf_1, zwf_2.
  alpha-D-Glucose 6-phosphate <=> beta-D-Fructose 6-phosphate (R02740, EC 5.3.1.9). Catalysed by glucose-6-phosphate isomerase: pgi.
  alpha-D-Glucose 6-phosphate <=> D-Fructose 6-phosphate (R13199, EC 5.3.1.9). Catalysed by glucose-6-phosphate isomerase: pgi.
  D-Glucose 1-phosphate <=> D-Glucose 6-phosphate (R08639, EC 5.4.2.2). Catalysed by phosphoglucomutase: MoryE10_10610.
  D-Glucose 6-phosphate <=> D-Glucose. ATP + D-Glucose <=> ADP + D-Glucose 6-phosphate (R00299, EC 2.7.1.2). Catalysed by glucokinase: glk (MoryE10_22070).
  D-Glucose <=> D-Glucono-1,5-lactone. D-Glucose + Quinone <=> D-Glucono-1,5-lactone + Hydroquinone (R00305, EC 1.1.5.9). Catalysed by glucose dehydrogenase: MoryE10_02130, MoryE10_16170.
  D-Glucose 6-phosphate <=> D-Fructose 6-phosphate (R00771, EC 5.3.1.9). Catalysed by glucose-6-phosphate isomerase: pgi.
  1D-myo-Inositol 3-phosphate <=> myo-Inositol. 1D-myo-Inositol 3-phosphate + H2O <=> myo-Inositol + Orthophosphate (R01187, EC 3.1.3.25). Catalysed by myo-inositol-1(or 4)-monophosphatase: suhB (MoryE10_25690), hisN (MoryE10_27770).
  Starch <=> D-Glucose 1-phosphate. Starch + Orthophosphate <=> Amylose + D-Glucose 1-phosphate (R02111, EC 2.4.1.1). Catalysed by glycogen phosphorylase: glgP (MoryE10_22300); 4-alpha-glucanotransferase: malQ (MoryE10_22350).
  Succinate <=> Fumarate. Quinone + Succinate <=> Hydroquinone + Fumarate (R02164, EC 1.3.5.1). Catalysed by succinate dehydrogenase flavoprotein subunit: MoryE10_18140; succinate dehydrogenase iron-sulfur subunit: sdhB (MoryE10_18130); succinate dehydrogenase cytochrome b subunit: MoryE10_18160; succinate dehydrogenase membrane anchor subunit: sdhD (MoryE10_18150).
  L-Threonine <=> 2-Oxobutanoate. L-Threonine <=> 2-Oxobutanoate + Ammonia (R00996, EC 4.3.1.19). Catalysed by threonine dehydratase: ilvA1.
  Fe-coproporphyrin III <=> Coproporphyrin III. Fe-coproporphyrin III + 2 H+ <=> Coproporphyrin III + Fe2+ (R11329, EC 4.99.1.9). Catalysed by protoporphyrin/coproporphyrin ferrochelatase: hemH2.
  Aminofructose 6-phosphate <=> Iminoerythrose 4-phosphate. Aminofructose 6-phosphate + D-Ribose 5-phosphate <=> Iminoerythrose 4-phosphate + Sedoheptulose 7-phosphate (R06590, EC 2.2.1.1). Catalysed by transketolase: tktA_1, tktA_2.
  AMP <=> ADP. ATP + AMP <=> 2 ADP (R00127, EC 2.7.4.3). Catalysed by adenylate kinase: adk (MoryE10_19500).
  IMP <=> 1-(5'-Phosphoribosyl)-5-formamido-4-imidazolecarboxamide. IMP + H2O <=> 1-(5'-Phosphoribosyl)-5-formamido-4-imidazolecarboxamide (R01127, EC 3.5.4.10). Catalysed by phosphoribosylaminoimidazolecarboxamide formyltransferase / IMP cyclohydrolase: purH (MoryE10_34490).
  IMP <=> Xanthosine 5'-phosphate. IMP + NAD+ + H2O <=> Xanthosine 5'-phosphate + NADH + H+ (R01130, EC 1.1.1.205). Catalysed by IMP dehydrogenase: guaB (MoryE10_07100).
  Xanthosine 5'-phosphate <=> Xanthosine. Xanthosine 5'-phosphate + H2O <=> Xanthosine + Orthophosphate (R02719, EC 3.1.3.5). Catalysed by 5'-nucleotidase: MoryE10_12920; 5'/3'-nucleotidase: surE (MoryE10_19910).
  Xanthosine <=> Xanthine. Xanthosine + Orthophosphate <=> Xanthine + alpha-D-Ribose 1-phosphate (R02297, EC 2.4.2.1). Catalysed by purine/pyrimidine-nucleoside phosphorylase: MoryE10_14930.
  Sulfate <=> Adenylyl sulfate. ATP + Sulfate <=> Diphosphate + Adenylyl sulfate (R00529, EC 2.7.7.4). Catalysed by sulfate adenylyltransferase subunit 1: C (MoryE10_25190); sulfate adenylyltransferase subunit 2: cysD (MoryE10_25160).
  L-Asparagine <=> L-Aspartate. ATP + L-Aspartate + L-Glutamine + H2O <=> AMP + Diphosphate + L-Asparagine + L-Glutamate (R00578, EC 6.3.5.4). Catalysed by asparagine synthase (glutamine-hydrolysing): asnB (MoryE10_05220), MoryE10_05670.
  N-Acetylornithine <=> L-Ornithine. N-Acetylornithine + H2O <=> Acetate + L-Ornithine (R00669, EC 3.5.1.16). Catalysed by acetylornithine deacetylase: argE (MoryE10_20360).
  Ethanol <=> Acetaldehyde. Ethanol + NADP+ <=> Acetaldehyde + NADPH + H+ (R00746, EC 1.1.1.2). Catalysed by alcohol dehydrogenase (NADP+): MoryE10_13850.
  Ethanol <=> Acetaldehyde. Ethanol + NAD+ <=> Acetaldehyde + NADH + H+ (R00754, EC 1.1.1.1). Catalysed by alcohol dehydrogenase: MoryE10_27690.
  5-Phosphoribosylamine <=> 5-Phospho-alpha-D-ribose 1-diphosphate. 5-Phosphoribosylamine + Diphosphate + L-Glutamate <=> L-Glutamine + 5-Phospho-alpha-D-ribose 1-diphosphate + H2O (R01072, EC 2.4.2.14). Catalysed by amidophosphoribosyltransferase: purF (MoryE10_16320).
  L-Leucine <=> 4-Methyl-2-oxopentanoate. L-Leucine + 2-Oxoglutarate <=> 4-Methyl-2-oxopentanoate + L-Glutamate (R01090, EC 2.6.1.42). Catalysed by branched-chain amino acid aminotransferase: ilvE.
  beta-D-Glucose <=> beta-D-Glucose 6-phosphate. ATP + beta-D-Glucose <=> ADP + beta-D-Glucose 6-phosphate (R01600, EC 2.7.1.2). Catalysed by glucokinase: glk.
  alpha-D-Glucose <=> alpha-D-Glucose 6-phosphate. ATP + alpha-D-Glucose <=> ADP + alpha-D-Glucose 6-phosphate (R01786, EC 2.7.1.2). Catalysed by glucokinase: glk.
  N-Acetylornithine <=> N-Acetyl-L-glutamate 5-semialdehyde. N-Acetylornithine + 2-Oxoglutarate <=> N-Acetyl-L-glutamate 5-semialdehyde + L-Glutamate (R02283, EC 2.6.1.11). Catalysed by acetylornithine/N-succinyldiaminopimelate aminotransferase: argD (MoryE10_24070).
  Prunasin <=> Mandelonitrile. Prunasin + H2O <=> Mandelonitrile + D-Glucose (R02558, EC 3.2.1.21). Catalysed by beta-glucosidase: MoryE10_26040.
  Prunasin <=> Amygdalin. Prunasin + D-Glucose <=> Amygdalin + H2O (R02985, EC 3.2.1.21). Catalysed by beta-glucosidase: MoryE10_26040.
  5-Phosphoribosylamine <=> 5'-Phosphoribosylglycinamide. ATP + 5-Phosphoribosylamine + Glycine <=> ADP + Orthophosphate + 5'-Phosphoribosylglycinamide (R04144, EC 6.3.4.13). Catalysed by phosphoribosylamine---glycine ligase: purD (MoryE10_02060).
  5'-Phosphoribosyl-N-formylglycinamide <=> 2-(Formamido)-N1-(5'-phosphoribosyl)acetamidine. ATP + 5'-Phosphoribosyl-N-formylglycinamide + L-Glutamine + H2O <=> ADP + Orthophosphate + 2-(Formamido)-N1-(5'-phosphoribosyl)acetamidine + L-Glutamate (R04463, EC 6.3.5.3). Catalysed by phosphoribosylformylglycinamidine synthase: purL (MoryE10_04880).
  2-(Formamido)-N1-(5'-phosphoribosyl)acetamidine <=> Aminoimidazole ribotide. ATP + 2-(Formamido)-N1-(5'-phosphoribosyl)acetamidine <=> ADP + Orthophosphate + Aminoimidazole ribotide (R04208, EC 6.3.3.1). Catalysed by phosphoribosylformylglycinamidine cyclo-ligase: purM (MoryE10_24940).
  Aminoimidazole ribotide <=> 5-Carboxyamino-1-(5-phospho-D-ribosyl)imidazole. ATP + Aminoimidazole ribotide + HCO3- <=> ADP + Orthophosphate + 5-Carboxyamino-1-(5-phospho-D-ribosyl)imidazole (R07404, EC 6.3.4.18). Catalysed by 5-(carboxyamino)imidazole ribonucleotide synthase: purK (MoryE10_31270).
  5-Carboxyamino-1-(5-phospho-D-ribosyl)imidazole <=> 1-(5-Phospho-D-ribosyl)-5-amino-4-imidazolecarboxylate (R07405, EC 5.4.99.18). Catalysed by 5-(carboxyamino)imidazole ribonucleotide mutase: purE (MoryE10_31260).
  1-(5-Phospho-D-ribosyl)-5-amino-4-imidazolecarboxylate <=> 1-(5'-Phosphoribosyl)-5-amino-4-(N-succinocarboxamide)-imidazole. ATP + 1-(5-Phospho-D-ribosyl)-5-amino-4-imidazolecarboxylate + L-Aspartate <=> ADP + Orthophosphate + 1-(5'-Phosphoribosyl)-5-amino-4-(N-succinocarboxamide)-imidazole (R04591, EC 6.3.2.6). Catalysed by phosphoribosylaminoimidazole-succinocarboxamide synthase: purC (MoryE10_01770).
  1-(5'-Phosphoribosyl)-5-amino-4-(N-succinocarboxamide)-imidazole <=> 1-(5'-Phosphoribosyl)-5-amino-4-imidazolecarboxamide. 1-(5'-Phosphoribosyl)-5-amino-4-(N-succinocarboxamide)-imidazole <=> Fumarate + 1-(5'-Phosphoribosyl)-5-amino-4-imidazolecarboxamide (R04559, EC 4.3.2.2). Catalysed by adenylosuccinate lyase: purB (MoryE10_08540).
  1-(5'-Phosphoribosyl)-5-amino-4-imidazolecarboxamide <=> 1-(5'-Phosphoribosyl)-5-formamido-4-imidazolecarboxamide. 10-Formyltetrahydrofolate + 1-(5'-Phosphoribosyl)-5-amino-4-imidazolecarboxamide <=> Tetrahydrofolate + 1-(5'-Phosphoribosyl)-5-formamido-4-imidazolecarboxamide (R04560, EC 2.1.2.3). Catalysed by phosphoribosylaminoimidazolecarboxamide formyltransferase / IMP cyclohydrolase: purH.
  5'-Phosphoribosylglycinamide <=> 5'-Phosphoribosyl-N-formylglycinamide. Formate + ATP + 5'-Phosphoribosylglycinamide <=> ADP + Orthophosphate + 5'-Phosphoribosyl-N-formylglycinamide (R06974, EC 6.3.1.21). Catalysed by phosphoribosylglycinamide formyltransferase 2: purT (MoryE10_05830).
  2-Octaprenyl-6-methoxy-1,4-benzoquinone <=> 2-Octaprenyl-3-methyl-6-methoxy-1,4-benzoquinone. 2-Octaprenyl-6-methoxy-1,4-benzoquinone + S-Adenosyl-L-methionine <=> 2-Octaprenyl-3-methyl-6-methoxy-1,4-benzoquinone + S-Adenosyl-L-homocysteine (R04990). Catalysed by demethylmenaquinone methyltransferase / 2-methoxy-6-polyprenyl-1,4-benzoquinol methylase: ubiE.
  2-Octaprenyl-3-methyl-5-hydroxy-6-methoxy-1,4-benzoquinone <=> Ubiquinone-8. 2-Octaprenyl-3-methyl-5-hydroxy-6-methoxy-1,4-benzoquinone + S-Adenosyl-L-methionine <=> Ubiquinone-8 + S-Adenosyl-L-homocysteine (R05614, EC 2.1.1.64). Catalysed by 2-polyprenyl-6-hydroxyphenyl methylase / 3-demethylubiquinone-9 3-methyltransferase: ubiG_1, ubiG_2.
  Diplopterol <=> Squalene. Squalene + H2O <=> Diplopterol (R07323, EC 4.2.1.129). Catalysed by squalene-hopene/tetraprenyl-beta-curcumene cyclase: shc (MoryE10_13350).
  Ethanol <=> Acetaldehyde. Ethanol + 2 Ferricytochrome cL <=> Acetaldehyde + 2 Ferrocytochrome cL + 2 H+ (R09127, EC 1.1.2.7). Catalysed by methanol dehydrogenase (cytochrome c) subunit 1: MoryE10_30890; methanol dehydrogenase (cytochrome c) subunit 2: MoryE10_30860.
  UDP-glucose <=> D-Glucose 1-phosphate. UTP + D-Glucose 1-phosphate <=> Diphosphate + UDP-glucose (R00289, EC 2.7.7.9). Catalysed by UTP--glucose-1-phosphate uridylyltransferase: galU (MoryE10_22710).
  D-Fructose <=> D-Fructose 6-phosphate. ATP + D-Fructose <=> ADP + D-Fructose 6-phosphate (R00760, EC 2.7.1.4). Catalysed by fructokinase: MoryE10_16230.
  Enzyme N6-(dihydrolipoyl)lysine + NAD+ <=> Enzyme N6-(lipoyl)lysine + NADH + H+ (R07618, EC 1.8.1.4). Catalysed by dihydrolipoyl dehydrogenase: lpdA.

Other genes on the map:
  MoryE10_07990: pyruvate, phosphate dikinase [K01006; EC 2.7.9.1]
  plsX (MoryE10_05890): phosphate acyltransferase [K03621; EC 2.3.1.274]
  aguB (MoryE10_06010): N-carbamoylputrescine amidase [K12251; EC 3.5.1.53]

Modules complete in this genome:
  Valine/isoleucine biosynthesis, pyruvate => valine / 2-oxobutanoate => isoleucine (M00019)
  Cysteine biosynthesis, serine => cysteine (M00021)
  Shikimate pathway, phosphoenolpyruvate + erythrose-4P => chorismate (M00022)
  Tryptophan biosynthesis, chorismate => tryptophan (M00023)
  C10-C20 isoprenoid biosynthesis, bacteria (M00364)
  Histidine biosynthesis, PRPP => histidine (M00026)
  Pantothenate biosynthesis, valine/L-aspartate => pantothenate (M00119)
  Threonine biosynthesis, aspartate => homoserine => threonine (M00018)
  Heme biosynthesis, plants and bacteria, glutamate => heme (M00121)
  C5 isoprenoid biosynthesis, non-mevalonate pathway (M00096)
  Leucine biosynthesis, 2-oxoisovalerate => 2-oxoisocaproate (M00432)
  Siroheme biosynthesis, glutamyl-tRNA => siroheme (M00846)
  dTDP-L-Rha biosynthesis, Glc-1P => dTDP-L-Rha (M00793)

Related pathways:
  Glycolysis / Gluconeogenesis; Citrate cycle (TCA cycle); Pentose phosphate pathway; Ascorbate and aldarate metabolism; Ubiquinone and other terpenoid-quinone biosynthesis; Arginine biosynthesis; Purine metabolism; Alanine, aspartate and glutamate metabolism; Glycine, serine and threonine metabolism; Monobactam biosynthesis; Cysteine and methionine metabolism; Valine, leucine and isoleucine degradation; Valine, leucine and isoleucine biosynthesis; Lysine biosynthesis; Carbapenem biosynthesis; Histidine metabolism; Tryptophan metabolism; Phenylalanine, tyrosine and tryptophan biosynthesis; Novobiocin biosynthesis; Cyanoamino acid metabolism; Starch and sucrose metabolism; Streptomycin biosynthesis; Polyketide sugar unit biosynthesis; Acarbose and validamycin biosynthesis; Glycerolipid metabolism; Glycerophospholipid metabolism; Glyoxylate and dicarboxylate metabolism; Butanoate metabolism; Riboflavin metabolism; Pantothenate and CoA biosynthesis; Porphyrin metabolism; Terpenoid backbone biosynthesis; Carotenoid biosynthesis; Sesquiterpenoid and triterpenoid biosynthesis; Biosynthesis of various plant secondary metabolites
